Path2Models BMID000000142748: Porphyrin and chlorophyll metabolism
Organism: Enterococcus hirae (strain ATCC 9790 / DSM 20160 / JCM 8729 / LMG 6399 / NBRC 3181 / NCIMB 6459 / NCDO 1258)
3 reactions and 2 genes.
The model assigns no subsystems; reactions are grouped by the KEGG pathway of their KEGG reaction, so a group may be only a fragment of its pathway. Arrows are two-way because the pipeline did not curate directions.

reaction | equation | compartment | EC | gene rule | PMID
MNXR48752_i: L-glutamate:tRNA(Glu) ligase (AMP-forming) | ATP + L-glutamate + tRNA(Glu) ⇌ diphosphate(3-) + AMP + L-glutamyl-tRNA(Glu) | intracellular | 6.1.1.17, 6.1.1.24 | EHR_05480 | -
MNXR1272_i: Coproporphyrinogen:oxygen oxidoreductase(decarboxylating) | 2 H(+) + dioxygen + coproporphyrinogen III(4-) ⇌ 2 CO(2) + 2 H2O + protoporphyrinogen(2-) | intracellular | 1.3.3.3 | EHR_10555 | -
MNXR1273_i: coproporphyrinogen-III:S-adenosyl-L-methionine oxidoreductase(decarboxylating) | 2 CO(2) + 2 5'-deoxyadenosine + protoporphyrinogen(2-) + 2 L-methionine zwitterion ⇌ 2 S-adenosyl-L-methionine + coproporphyrinogen III(4-) | intracellular | 1.3.99.22 | EHR_10555 | -